HealthyGEM (ssbio/Alveolar-Macrophage): Carnitine shuttle (endoplasmic reticular)
Organism: Homo sapiens
131 reactions and 5 genes.

- CoA + O-acetylcarnitine <-> acetyl-CoA + L-carnitine in the endoplasmic reticulum. Acetyl-CoA:carnitine O-acetyltransferase (EC 2.3.1.7), encoded by CRAT. PMID 14598172, 2351134, 6361812, 8132483.
- L-carnitine [cytosol] + O-acetylcarnitine [endoplasmic reticulum] <-> L-carnitine [endoplasmic reticulum] + O-acetylcarnitine [cytosol]. MAR02778, encoded by SLC22A5. PMID 14598172, 18406340, 6361812, 8132483, 1735445, 1988962, 2351134, 2355017, 7892212.
- L-carnitine [cytosol] + malonyl-carnitine [endoplasmic reticulum] <-> L-carnitine [endoplasmic reticulum] + malonyl-carnitine [cytosol]. MAR02783, encoded by SLC25A20. PMID 14598172, 18406340, 6361812, 8132483, 1735445, 1988962, 2351134, 2355017, 7892212.
- CoA + malonyl-carnitine <-> L-carnitine + malonyl-CoA in the endoplasmic reticulum. palmitoyl-CoA:L-carnitine O-palmitoyltransferase (EC 2.3.1.7), encoded by CRAT. PMID 1735445, 1988962, 2355017, 6361812, 7892212.
- dodecanoylcarnitine [endoplasmic reticulum] + L-carnitine [cytosol] <-> dodecanoylcarnitine [cytosol] + L-carnitine [endoplasmic reticulum]. MAR02787, encoded by SLC22A5.
- CoA + dodecanoylcarnitine <-> lauroyl-CoA + L-carnitine in the endoplasmic reticulum. MAR02788 (EC 2.3.1.7), encoded by CRAT.
- L-carnitine [cytosol] + tridecanoylcarnitine [endoplasmic reticulum] <-> L-carnitine [endoplasmic reticulum] + tridecanoylcarnitine [cytosol]. MAR02789, encoded by SLC22A5.
- CoA + tridecanoylcarnitine <-> L-carnitine + tridecanoyl-CoA in the endoplasmic reticulum. MAR02790 (EC 2.3.1.7), encoded by CRAT.
- L-carnitine [cytosol] + tetradecanoylcarnitine [endoplasmic reticulum] <-> L-carnitine [endoplasmic reticulum] + tetradecanoylcarnitine [cytosol]. MAR02791, encoded by SLC22A5.
- CoA + tetradecanoylcarnitine <-> L-carnitine + myristoyl-CoA in the endoplasmic reticulum. MAR02792 (EC 2.3.1.7), encoded by CRAT.
- L-carnitine [cytosol] + tetradecenoylcarnitine(5) [endoplasmic reticulum] <-> L-carnitine [endoplasmic reticulum] + tetradecenoylcarnitine(5) [cytosol]. MAR02793, encoded by SLC22A5.
- (9E)-tetradecenoyl-CoA + L-carnitine <-> CoA + tetradecenoylcarnitine(5) in the endoplasmic reticulum. MAR02794 (EC 2.3.1.7), encoded by CRAT.
- L-carnitine [cytosol] + tetradecenoylcarnitine(7) [endoplasmic reticulum] <-> L-carnitine [endoplasmic reticulum] + tetradecenoylcarnitine(7) [cytosol]. MAR02795, encoded by SLC22A5.
- (7Z)-tetradecenoyl-CoA + L-carnitine <-> CoA + tetradecenoylcarnitine(7) in the endoplasmic reticulum. MAR02796 (EC 2.3.1.7), encoded by CRAT.
- L-carnitine [cytosol] + tetradecenoylcarnitine(9) [endoplasmic reticulum] <-> L-carnitine [endoplasmic reticulum] + tetradecenoylcarnitine(9) [cytosol]. MAR02797, encoded by SLC22A5.
- 5-tetradecenoyl-CoA + L-carnitine <-> CoA + tetradecenoylcarnitine(9) in the endoplasmic reticulum. MAR02798 (EC 2.3.1.7), encoded by CRAT.
- L-carnitine [cytosol] + pentadecanoylcarnitine [endoplasmic reticulum] <-> L-carnitine [endoplasmic reticulum] + pentadecanoylcarnitine [cytosol]. MAR02799, encoded by SLC22A5.
- CoA + pentadecanoylcarnitine <-> L-carnitine + pentadecanoyl-CoA in the endoplasmic reticulum. MAR02800 (EC 2.3.1.7), encoded by CRAT.
- L-carnitine [cytosol] + L-palmitoylcarnitine [endoplasmic reticulum] <-> L-carnitine [endoplasmic reticulum] + L-palmitoylcarnitine [cytosol]. MAR02801, encoded by SLC22A5. PMID 14598172, 18406340, 6361812, 8132483, 1735445, 1988962, 2351134, 2355017, 7892212, 9399886.
- CoA + L-palmitoylcarnitine <-> L-carnitine + palmitoyl-CoA in the endoplasmic reticulum. palmitoyl-CoA:L-carnitine O-palmitoyltransferase (EC 2.3.1.7), encoded by CRAT. PMID 1735445, 1988962, 2355017, 6361812, 7892212, 7711730.
- hexadecenoylcarnitine(9) [endoplasmic reticulum] + L-carnitine [cytosol] <-> hexadecenoylcarnitine(9) [cytosol] + L-carnitine [endoplasmic reticulum]. MAR02805, encoded by SLC22A5.
- 7-hexadecenoyl-CoA + L-carnitine <-> CoA + hexadecenoylcarnitine(9) in the endoplasmic reticulum. MAR02806 (EC 2.3.1.7), encoded by CRAT.
- L-carnitine [cytosol] + palmitoleoyl-carnitine [endoplasmic reticulum] <-> L-carnitine [endoplasmic reticulum] + palmitoleoyl-carnitine [cytosol]. MAR02807, encoded by SLC22A5. PMID 14598172, 18406340, 6361812, 8132483, 1735445, 1988962, 2351134, 2355017, 7892212.
- CoA + palmitoleoyl-carnitine <-> L-carnitine + palmitoleoyl-CoA in the endoplasmic reticulum. palmitoyl-CoA:L-carnitine O-palmitoyltransferase (EC 2.3.1.7), encoded by CRAT. PMID 1735445, 1988962, 2355017, 6361812, 7892212.
- heptadecanoylcarnitine [endoplasmic reticulum] + L-carnitine [cytosol] <-> heptadecanoylcarnitine [cytosol] + L-carnitine [endoplasmic reticulum]. MAR02811, encoded by SLC22A5.
- CoA + heptadecanoylcarnitine <-> heptadecanoyl-CoA + L-carnitine in the endoplasmic reticulum. MAR02812 (EC 2.3.1.7), encoded by CRAT.
- heptadecenoylcarnitine(7) [endoplasmic reticulum] + L-carnitine [cytosol] <-> heptadecenoylcarnitine(7) [cytosol] + L-carnitine [endoplasmic reticulum]. MAR02813, encoded by SLC22A5.
- (10Z)-heptadecenoyl-CoA + L-carnitine <-> CoA + heptadecenoylcarnitine(7) in the endoplasmic reticulum. MAR02814 (EC 2.3.1.7), encoded by CRAT.
- heptadecenoylcarnitine(8) [endoplasmic reticulum] + L-carnitine [cytosol] <-> heptadecenoylcarnitine(8) [cytosol] + L-carnitine [endoplasmic reticulum]. MAR02815, encoded by SLC22A5.
- 9-heptadecenoyl-CoA + L-carnitine <-> CoA + heptadecenoylcarnitine(8) in the endoplasmic reticulum. MAR02816 (EC 2.3.1.7), encoded by CRAT.
- L-carnitine [cytosol] + stearoylcarnitine [endoplasmic reticulum] <-> L-carnitine [endoplasmic reticulum] + stearoylcarnitine [cytosol]. MAR02817, encoded by SLC22A5.
- CoA + stearoylcarnitine <-> L-carnitine + stearoyl-CoA in the endoplasmic reticulum. MAR02819 (EC 2.3.1.7), encoded by CRAT.
- L-carnitine [cytosol] + octadecenoylcarnitine(5) [endoplasmic reticulum] <-> L-carnitine [endoplasmic reticulum] + octadecenoylcarnitine(5) [cytosol]. MAR02821, encoded by SLC22A5.
- (13Z)-octadecenoyl-CoA + L-carnitine <-> CoA + octadecenoylcarnitine(5) in the endoplasmic reticulum. MAR02822 (EC 2.3.1.7), encoded by CRAT.
- L-carnitine [cytosol] + octadecenoylcarnitine(7) [endoplasmic reticulum] <-> L-carnitine [endoplasmic reticulum] + octadecenoylcarnitine(7) [cytosol]. MAR02823, encoded by SLC22A5.
- CoA + octadecenoylcarnitine(7) <-> cis-vaccenoyl-CoA + L-carnitine in the endoplasmic reticulum. MAR02824 (EC 2.3.1.7), encoded by CRAT.
- L-carnitine [endoplasmic reticulum] + L-oleoylcarnitine [cytosol] -> L-carnitine [cytosol] + L-oleoylcarnitine [endoplasmic reticulum]. MAR02825, encoded by SLC22A5. PMID 14598172, 18406340, 6361812, 8132483, 1735445, 1988962, 2351134, 2355017, 7892212.
- L-carnitine [cytosol] + octadecenoylcarnitine(11) [endoplasmic reticulum] <-> L-carnitine [endoplasmic reticulum] + octadecenoylcarnitine(11) [cytosol]. MAR02831, encoded by SLC22A5.
- CoA + L-oleoylcarnitine <-> L-carnitine + oleoyl-CoA in the endoplasmic reticulum. MAR02827 (EC 2.3.1.7), encoded by CRAT. PMID 1735445, 1988962, 2355017, 6361812, 7892212.
- (9E)-octadecenoylcarnitine [cytosol] + L-carnitine [endoplasmic reticulum] -> (9E)-octadecenoylcarnitine [endoplasmic reticulum] + L-carnitine [cytosol]. MAR02829, encoded by SLC22A5.
- (9E)-octadecenoylcarnitine + CoA -> (9E)-octadecenoyl-CoA + L-carnitine in the endoplasmic reticulum. MAR02830 (EC 2.3.1.7), encoded by CRAT.
- (7Z)-octadecenoyl-CoA + L-carnitine <-> CoA + octadecenoylcarnitine(11) in the endoplasmic reticulum. MAR02832 (EC 2.3.1.7), encoded by CRAT.
- (6Z,9Z)-octadecadienoylcarnitine [cytosol] + L-carnitine [endoplasmic reticulum] -> (6Z,9Z)-octadecadienoylcarnitine [endoplasmic reticulum] + L-carnitine [cytosol]. MAR02833, encoded by SLC22A5.
- (6Z,9Z)-octadecadienoylcarnitine + CoA -> (6Z,9Z)-octadecadienoyl-CoA + L-carnitine in the endoplasmic reticulum. MAR02834 (EC 2.3.1.7), encoded by CRAT.
- L-carnitine [cytosol] + nonadecanoylcarnitine [endoplasmic reticulum] <-> L-carnitine [endoplasmic reticulum] + nonadecanoylcarnitine [cytosol]. MAR02835, encoded by SLC22A5.
- CoA + nonadecanoylcarnitine <-> L-carnitine + nonadecanoyl-CoA in the endoplasmic reticulum. MAR02836 (EC 2.3.1.7), encoded by CRAT.
- eicosanoylcarnitine [endoplasmic reticulum] + L-carnitine [cytosol] <-> eicosanoylcarnitine [cytosol] + L-carnitine [endoplasmic reticulum]. MAR02837, encoded by SLC22A5.
- CoA + eicosanoylcarnitine <-> eicosanoyl-CoA + L-carnitine in the endoplasmic reticulum. MAR02838 (EC 2.3.1.7), encoded by CRAT.
- eicosenoylcarnitine(9) [endoplasmic reticulum] + L-carnitine [cytosol] <-> eicosenoylcarnitine(9) [cytosol] + L-carnitine [endoplasmic reticulum]. MAR02839, encoded by SLC22A5.
- (11Z)-eicosenoyl-CoA + L-carnitine <-> CoA + eicosenoylcarnitine(9) in the endoplasmic reticulum. MAR02840 (EC 2.3.1.7), encoded by CRAT.
- eicosenoylcarnitine(11) [endoplasmic reticulum] + L-carnitine [cytosol] <-> eicosenoylcarnitine(11) [cytosol] + L-carnitine [endoplasmic reticulum]. MAR02841, encoded by SLC22A5.
- 9-eicosenoyl-CoA + L-carnitine <-> CoA + eicosenoylcarnitine(11) in the endoplasmic reticulum. MAR02842 (EC 2.3.1.7), encoded by CRAT.
- eicosenoylcarnitine(7) [endoplasmic reticulum] + L-carnitine [cytosol] <-> eicosenoylcarnitine(7) [cytosol] + L-carnitine [endoplasmic reticulum]. MAR02843, encoded by SLC22A5.
- (13Z)-eicosenoyl-CoA + L-carnitine <-> CoA + eicosenoylcarnitine(7) in the endoplasmic reticulum. MAR02844 (EC 2.3.1.7), encoded by CRAT.
- (8Z,11Z)-eicosadienoylcarnitine [cytosol] + L-carnitine [endoplasmic reticulum] <-> (8Z,11Z)-eicosadienoylcarnitine [endoplasmic reticulum] + L-carnitine [cytosol]. MAR02845, encoded by SLC22A5.
- (8Z,11Z)-eicosadienoyl-CoA + L-carnitine <-> (8Z,11Z)-eicosadienoylcarnitine + CoA in the endoplasmic reticulum. MAR02846 (EC 2.3.1.7), encoded by CRAT.
- (5Z,8Z,11Z)-eicosatrienoylcarnitine [cytosol] + L-carnitine [endoplasmic reticulum] <-> (5Z,8Z,11Z)-eicosatrienoylcarnitine [endoplasmic reticulum] + L-carnitine [cytosol]. MAR02847, encoded by SLC22A5.
- (5Z,8Z,11Z)-eicosatrienoyl-CoA + L-carnitine <-> (5Z,8Z,11Z)-eicosatrienoylcarnitine + CoA in the endoplasmic reticulum. MAR02848 (EC 2.3.1.7), encoded by CRAT.
- heneicosanoylcarnitine [endoplasmic reticulum] + L-carnitine [cytosol] <-> heneicosanoylcarnitine [cytosol] + L-carnitine [endoplasmic reticulum]. MAR02849, encoded by SLC22A5.
- CoA + heneicosanoylcarnitine <-> heneicosanoyl-CoA + L-carnitine in the endoplasmic reticulum. MAR02850 (EC 2.3.1.7), encoded by CRAT.
- docosanoylcarnitine [endoplasmic reticulum] + L-carnitine [cytosol] <-> docosanoylcarnitine [cytosol] + L-carnitine [endoplasmic reticulum]. MAR02851, encoded by SLC22A5.
- CoA + docosanoylcarnitine <-> docosanoyl-CoA + L-carnitine in the endoplasmic reticulum. MAR02852 (EC 2.3.1.7), encoded by CRAT.
- docosenoylcarnitine [endoplasmic reticulum] + L-carnitine [cytosol] <-> docosenoylcarnitine [cytosol] + L-carnitine [endoplasmic reticulum]. MAR02853, encoded by SLC22A5.
- (13Z)-docosenoyl-CoA + L-carnitine <-> CoA + docosenoylcarnitine in the endoplasmic reticulum. MAR02854 (EC 2.3.1.7), encoded by CRAT.
- docosenoylcarnitine(11) [endoplasmic reticulum] + L-carnitine [cytosol] <-> docosenoylcarnitine(11) [cytosol] + L-carnitine [endoplasmic reticulum]. MAR02855, encoded by SLC22A5.
- (11Z)-docosenoyl-CoA + L-carnitine <-> CoA + docosenoylcarnitine(11) in the endoplasmic reticulum. MAR02856 (EC 2.3.1.7), encoded by CRAT.
- L-carnitine [cytosol] + octadecatrienoylcarnitine [endoplasmic reticulum] <-> L-carnitine [endoplasmic reticulum] + octadecatrienoylcarnitine [cytosol]. MAR02857, encoded by SLC22A5.
- CoA + octadecatrienoylcarnitine <-> L-carnitine + linolenoyl-CoA in the endoplasmic reticulum. MAR02859 (EC 2.3.1.7), encoded by CRAT.
- (6Z,9Z,12Z,15Z)-octadecatetraenoylcarnitine [cytosol] + L-carnitine [endoplasmic reticulum] <-> (6Z,9Z,12Z,15Z)-octadecatetraenoylcarnitine [endoplasmic reticulum] + L-carnitine [cytosol]. MAR02861, encoded by SLC22A5.
- (6Z,9Z,12Z,15Z)-octadecatetraenoyl-CoA + L-carnitine <-> (6Z,9Z,12Z,15Z)-octadecatetraenoylcarnitine + CoA in the endoplasmic reticulum. MAR02862 (EC 2.3.1.7), encoded by CRAT.
- (8Z,11Z,14Z,17Z)-eicosatetraenoylcarnitine [cytosol] + L-carnitine [endoplasmic reticulum] <-> (8Z,11Z,14Z,17Z)-eicosatetraenoylcarnitine [endoplasmic reticulum] + L-carnitine [cytosol]. MAR02863, encoded by SLC22A5.
- (8Z,11Z,14Z,17Z)-eicosatetraenoyl-CoA + L-carnitine <-> (8Z,11Z,14Z,17Z)-eicosatetraenoylcarnitine + CoA in the endoplasmic reticulum. MAR02864 (EC 2.3.1.7), encoded by CRAT.
- (5Z,8Z,11Z,14Z,17Z)-eicosapentaenoylcarnitine [cytosol] + L-carnitine [endoplasmic reticulum] <-> (5Z,8Z,11Z,14Z,17Z)-eicosapentaenoylcarnitine [endoplasmic reticulum] + L-carnitine [cytosol]. MAR02865, encoded by SLC22A5.
- (5Z,8Z,11Z,14Z,17Z)-eicosapentaenoyl-CoA + L-carnitine <-> (5Z,8Z,11Z,14Z,17Z)-eicosapentaenoylcarnitine + CoA in the endoplasmic reticulum. MAR02866 (EC 2.3.1.7), encoded by CRAT.
- (7Z,10Z,13Z,16Z,19Z)-docosapentaenoylcarnitine [cytosol] + L-carnitine [endoplasmic reticulum] <-> (7Z,10Z,13Z,16Z,19Z)-docosapentaenoylcarnitine [endoplasmic reticulum] + L-carnitine [cytosol]. MAR02867, encoded by SLC22A5.
- (7Z,10Z,13Z,16Z,19Z)-docosapentaenoyl-CoA + L-carnitine <-> (7Z,10Z,13Z,16Z,19Z)-docosapentaenoylcarnitine + CoA in the endoplasmic reticulum. MAR02868 (EC 2.3.1.7), encoded by CRAT.
- docosahexaenoylcarnitine [endoplasmic reticulum] + L-carnitine [cytosol] <-> docosahexaenoylcarnitine [cytosol] + L-carnitine [endoplasmic reticulum]. MAR02869, encoded by SLC22A5.
- (4Z,7Z,10Z,13Z,16Z,19Z)-docosahexaenoyl-CoA + L-carnitine <-> CoA + docosahexaenoylcarnitine in the endoplasmic reticulum. MAR02870 (EC 2.3.1.7), encoded by CRAT.
- (11Z,14Z,17Z)-eicosatrienoylcarnitine [cytosol] + L-carnitine [endoplasmic reticulum] <-> (11Z,14Z,17Z)-eicosatrienoylcarnitine [endoplasmic reticulum] + L-carnitine [cytosol]. MAR02871, encoded by SLC22A5.
- (11Z,14Z,17Z)-eicosatrienoyl-CoA + L-carnitine <-> (11Z,14Z,17Z)-eicosatrienoylcarnitine + CoA in the endoplasmic reticulum. MAR02872 (EC 2.3.1.7), encoded by CRAT.
- 13,16,19-docosatrienoylcarnitine [cytosol] + L-carnitine [endoplasmic reticulum] <-> 13,16,19-docosatrienoylcarnitine [endoplasmic reticulum] + L-carnitine [cytosol]. MAR02873, encoded by SLC22A5.
- 13,16,19-docosatrienoyl-CoA + L-carnitine <-> 13,16,19-docosatrienoylcarnitine + CoA in the endoplasmic reticulum. MAR02874 (EC 2.3.1.7), encoded by CRAT.
- 10,13,16,19-docosatetraenoylcarnitine [cytosol] + L-carnitine [endoplasmic reticulum] <-> 10,13,16,19-docosatetraenoylcarnitine [endoplasmic reticulum] + L-carnitine [cytosol]. MAR02875, encoded by SLC22A5.
- 10,13,16,19-docosatetraenoyl-CoA + L-carnitine <-> 10,13,16,19-docosatetraenoylcarnitine + CoA in the endoplasmic reticulum. MAR02876 (EC 2.3.1.7), encoded by CRAT.
- 12,15,18,21-tetracosatetraenoylcarnitine [cytosol] + L-carnitine [endoplasmic reticulum] <-> 12,15,18,21-tetracosatetraenoylcarnitine [endoplasmic reticulum] + L-carnitine [cytosol]. MAR02878, encoded by SLC22A5.
- 12,15,18,21-tetracosatetraenoyl-CoA + L-carnitine <-> 12,15,18,21-tetracosatetraenoylcarnitine + CoA in the endoplasmic reticulum. MAR02879 (EC 2.3.1.7), encoded by CRAT.
- L-carnitine [cytosol] + linoleic-carnitine [endoplasmic reticulum] <-> L-carnitine [endoplasmic reticulum] + linoleic-carnitine [cytosol]. MAR02880, encoded by SLC22A5.
- CoA + linoleic-carnitine <-> L-carnitine + linoleoyl-CoA in the endoplasmic reticulum. palmitoyl-CoA:L-carnitine O-palmitoyltransferase (EC 2.3.1.7), encoded by CRAT.
- gamma-linolenoylcarnitine [endoplasmic reticulum] + L-carnitine [cytosol] <-> gamma-linolenoylcarnitine [cytosol] + L-carnitine [endoplasmic reticulum]. MAR02884, encoded by SLC22A5.
- CoA + gamma-linolenoylcarnitine <-> gamma-linolenoyl-CoA + L-carnitine in the endoplasmic reticulum. MAR02886 (EC 2.3.1.7), encoded by CRAT.
- eicosatrienoylcarnitine [endoplasmic reticulum] + L-carnitine [cytosol] <-> eicosatrienoylcarnitine [cytosol] + L-carnitine [endoplasmic reticulum]. MAR02888, encoded by SLC22A5.
- CoA + eicosatrienoylcarnitine <-> dihomo-gamma-linolenoyl-CoA + L-carnitine in the endoplasmic reticulum. MAR02890 (EC 2.3.1.7), encoded by CRAT.
- arachidonyl-carnitine [endoplasmic reticulum] + L-carnitine [cytosol] <-> arachidonyl-carnitine [cytosol] + L-carnitine [endoplasmic reticulum]. MAR02892, encoded by SLC22A5.
- arachidonyl-carnitine + CoA <-> arachidonyl-CoA + L-carnitine in the endoplasmic reticulum. palmitoyl-CoA:L-carnitine O-palmitoyltransferase (EC 2.3.1.7), encoded by CRAT.
- L-carnitine [cytosol] + ocosatetraenoylcarnitine [endoplasmic reticulum] <-> L-carnitine [endoplasmic reticulum] + ocosatetraenoylcarnitine [cytosol]. MAR02896, encoded by SLC22A5.
- (7Z,10Z,13Z,16Z)-docosatetraenoyl-CoA + L-carnitine <-> CoA + ocosatetraenoylcarnitine in the endoplasmic reticulum. MAR02897 (EC 2.3.1.7), encoded by CRAT.
- (4Z,7Z,10Z,13Z,16Z)-docosapentaenoylcarnitine [cytosol] + L-carnitine [endoplasmic reticulum] <-> (4Z,7Z,10Z,13Z,16Z)-docosapentaenoylcarnitine [endoplasmic reticulum] + L-carnitine [cytosol]. MAR02898, encoded by SLC22A5.
- (4Z,7Z,10Z,13Z,16Z)-docosapentaenoyl-CoA + L-carnitine <-> (4Z,7Z,10Z,13Z,16Z)-docosapentaenoylcarnitine + CoA in the endoplasmic reticulum. MAR02899 (EC 2.3.1.7), encoded by CRAT.
- eicosadienoylcarnitine [endoplasmic reticulum] + L-carnitine [cytosol] <-> eicosadienoylcarnitine [cytosol] + L-carnitine [endoplasmic reticulum]. MAR02900, encoded by SLC22A5.
- (11Z,14Z)-eicosadienoyl-CoA + L-carnitine <-> CoA + eicosadienoylcarnitine in the endoplasmic reticulum. MAR02901 (EC 2.3.1.7), encoded by CRAT.
- (13Z,16Z)-docosadienoylcarnitine [cytosol] + L-carnitine [endoplasmic reticulum] <-> (13Z,16Z)-docosadienoylcarnitine [endoplasmic reticulum] + L-carnitine [cytosol]. MAR02902, encoded by SLC22A5.
- (13Z,16Z)-docosadienoyl-CoA + L-carnitine <-> (13Z,16Z)-docosadienoylcarnitine + CoA + H+ in the endoplasmic reticulum. MAR02903 (EC 2.3.1.7), encoded by CRAT.
- 10,13,16-docosatrienoylcarnitine [cytosol] + L-carnitine [endoplasmic reticulum] <-> 10,13,16-docosatrienoylcarnitine [endoplasmic reticulum] + L-carnitine [cytosol]. MAR02904, encoded by SLC22A5.
- 10,13,16-docosatrienoyl-CoA + L-carnitine <-> 10,13,16-docosatrienoylcarnitine + CoA in the endoplasmic reticulum. MAR02905 (EC 2.3.1.7), encoded by CRAT.
- CoA + tricosanoylcarnitine <-> L-carnitine + tricosanoyl-CoA in the cytosol. MAR02906 (EC 2.3.1.21), encoded by CPT1A or CPT1B.
- L-carnitine [cytosol] + tricosanoylcarnitine [endoplasmic reticulum] <-> L-carnitine [endoplasmic reticulum] + tricosanoylcarnitine [cytosol]. MAR02907, encoded by SLC22A5.
- CoA + tricosanoylcarnitine <-> L-carnitine + tricosanoyl-CoA in the endoplasmic reticulum. MAR02908 (EC 2.3.1.7), encoded by CRAT.
- L-carnitine [cytosol] + tetracosanoylcarnitine [endoplasmic reticulum] <-> L-carnitine [endoplasmic reticulum] + tetracosanoylcarnitine [cytosol]. MAR02910, encoded by SLC22A5.
- CoA + tetracosanoylcarnitine <-> L-carnitine + tetracosanoyl-CoA in the endoplasmic reticulum. MAR02911 (EC 2.3.1.7), encoded by CRAT.
- (15Z)-tetracosenoylcarnitine [cytosol] + L-carnitine [endoplasmic reticulum] <-> (15Z)-tetracosenoylcarnitine [endoplasmic reticulum] + L-carnitine [cytosol]. MAR02913, encoded by SLC22A5.
- (15Z)-tetracosenoyl-CoA + L-carnitine <-> (15Z)-tetracosenoylcarnitine + CoA in the endoplasmic reticulum. MAR02914 (EC 2.3.1.7), encoded by CRAT.
- CoA + tetracosanoylcarnitine <-> L-carnitine + tetracosanoyl-CoA in the cytosol. MAR02909 (EC 2.3.1.21), encoded by CPT1A or CPT1B.
- (15Z)-tetracosenoyl-CoA + L-carnitine <-> (15Z)-tetracosenoylcarnitine + CoA in the cytosol. MAR02912 (EC 2.3.1.21), encoded by CPT1A or CPT1B.
- CoA + hexacosanoylcarnitine <-> hexacosanoyl-CoA + L-carnitine in the cytosol. MAR02915 (EC 2.3.1.21), encoded by CPT1A or CPT1B.
- hexacosanoylcarnitine [endoplasmic reticulum] + L-carnitine [cytosol] <-> hexacosanoylcarnitine [cytosol] + L-carnitine [endoplasmic reticulum]. MAR02916, encoded by SLC22A5.
- CoA + hexacosanoylcarnitine <-> hexacosanoyl-CoA + L-carnitine in the endoplasmic reticulum. MAR02917 (EC 2.3.1.7), encoded by CRAT.
- hexacosenoylcarnitine [endoplasmic reticulum] + L-carnitine [cytosol] <-> hexacosenoylcarnitine [cytosol] + L-carnitine [endoplasmic reticulum]. MAR02919, encoded by SLC22A5.
- CoA + hexacosenoylcarnitine <-> hexacosenoyl-CoA + L-carnitine in the cytosol. MAR02918 (EC 2.3.1.21), encoded by CPT1A or CPT1B.
- (9Z,12Z,15Z,18Z,21Z)-tetracosapentaenoyl-CoA + L-carnitine <-> (9Z,12Z,15Z,18Z,21Z)-tetracosapentaenoylcarnitine + CoA in the cytosol. MAR02921 (EC 2.3.1.21), encoded by CPT1A or CPT1B.
- (9Z,12Z,15Z,18Z,21Z)-tetracosapentaenoylcarnitine [cytosol] + L-carnitine [endoplasmic reticulum] <-> (9Z,12Z,15Z,18Z,21Z)-tetracosapentaenoylcarnitine [endoplasmic reticulum] + L-carnitine [cytosol]. MAR02922, encoded by SLC22A5.
- (9Z,12Z,15Z,18Z,21Z)-tetracosapentaenoyl-CoA + L-carnitine <-> (9Z,12Z,15Z,18Z,21Z)-tetracosapentaenoylcarnitine + CoA in the endoplasmic reticulum. MAR02923 (EC 2.3.1.7), encoded by CRAT.
- (9Z,12Z,15Z,18Z)-tetracosatetraenoyl-CoA + L-carnitine <-> (9Z,12Z,15Z,18Z)-tetracosatetraenoylcarnitine + CoA in the cytosol. MAR02924 (EC 2.3.1.21), encoded by CPT1A or CPT1B.
- (9Z,12Z,15Z,18Z)-tetracosatetraenoylcarnitine [cytosol] + L-carnitine [endoplasmic reticulum] <-> (9Z,12Z,15Z,18Z)-tetracosatetraenoylcarnitine [endoplasmic reticulum] + L-carnitine [cytosol]. MAR02925, encoded by SLC22A5.
- (9Z,12Z,15Z,18Z)-tetracosatetraenoyl-CoA + L-carnitine <-> (9Z,12Z,15Z,18Z)-tetracosatetraenoylcarnitine + CoA in the endoplasmic reticulum. MAR02926 (EC 2.3.1.7), encoded by CRAT.
- (6Z,9Z,12Z,15Z,18Z)-tetracosapentaenoyl-CoA + L-carnitine <-> (6Z,9Z,12Z,15Z,18Z)-tetracosapentaenoylcarnitine + CoA in the cytosol. MAR02927 (EC 2.3.1.21), encoded by CPT1A or CPT1B.
- (6Z,9Z,12Z,15Z,18Z)-tetracosapentaenoylcarnitine [cytosol] + L-carnitine [endoplasmic reticulum] <-> (6Z,9Z,12Z,15Z,18Z)-tetracosapentaenoylcarnitine [endoplasmic reticulum] + L-carnitine [cytosol]. MAR02928, encoded by SLC22A5.
- (6Z,9Z,12Z,15Z,18Z)-tetracosapentaenoyl-CoA + L-carnitine <-> (6Z,9Z,12Z,15Z,18Z)-tetracosapentaenoylcarnitine + CoA in the endoplasmic reticulum. MAR02929 (EC 2.3.1.7), encoded by CRAT.
- (6Z,9Z,12Z,15Z,18Z,21Z)-tetracosahexaenoyl-CoA + L-carnitine <-> (6Z,9Z,12Z,15Z,18Z,21Z)-tetracosahexaenoylcarnitine + CoA in the cytosol. MAR02930 (EC 2.3.1.21), encoded by CPT1A or CPT1B.
- (6Z,9Z,12Z,15Z,18Z,21Z)-tetracosahexaenoylcarnitine [cytosol] + L-carnitine [endoplasmic reticulum] <-> (6Z,9Z,12Z,15Z,18Z,21Z)-tetracosahexaenoylcarnitine [endoplasmic reticulum] + L-carnitine [cytosol]. MAR02931, encoded by SLC22A5.
- (6Z,9Z,12Z,15Z,18Z,21Z)-tetracosahexaenoyl-CoA + L-carnitine <-> (6Z,9Z,12Z,15Z,18Z,21Z)-tetracosahexaenoylcarnitine + CoA in the endoplasmic reticulum. MAR02932 (EC 2.3.1.7), encoded by CRAT.
- CoA + hexacosenoylcarnitine <-> hexacosenoyl-CoA + L-carnitine in the endoplasmic reticulum. MAR02920 (EC 2.3.1.7), encoded by CRAT.